# Biosynthesis of cofactors - Aeromicrobium chenweiae (part 1 of 2)
KEGG pathway aez01240
Organism: Aeromicrobium chenweiae (Prokaryotes > Bacteria > Actinomycetota > Aeromicrobium)
Projected from a reference pathway through KEGG orthologs, so not all of it need apply to this organism.
Class: Pathway map

Cobalamin biosynthesis, cobyrinate a,c-diamide => cobalamin (module M00122, complete in this genome):
1) Cob(II)yrinate a,c diamide => Adenosyl cobyrinate a,c diamide. 2 ATP + 2 Cob(II)yrinate a,c diamide + [Reduced NADPH---hemoprotein reductase] <=> 2 Triphosphate + 2 Adenosyl cobyrinate a,c diamide + [Oxidized NADPH---hemoprotein reductase] (R12184, EC 2.5.1.17). Catalysed by cob(I)alamin adenosyltransferase: C3E78_12410; cob(I)alamin adenosyltransferase: cobO (C3E78_16265).
2) Adenosyl cobyrinate a,c diamide => Adenosyl cobyrinate hexaamide. Adenosyl cobyrinate a,c diamide + 4 L-Glutamine + 4 ATP + 4 H2O <=> Adenosyl cobyrinate hexaamide + 4 L-Glutamate + 4 Orthophosphate + 4 ADP (R05225, EC 6.3.5.10). Catalysed by adenosylcobyric acid synthase: C3E78_16320.
3) Adenosyl cobyrinate hexaamide => Adenosyl cobinamide. ATP + Adenosyl cobyrinate hexaamide + (R)-1-Aminopropan-2-ol <=> ADP + Orthophosphate + Adenosyl cobinamide (R07302, EC 6.3.1.10). Catalysed by adenosylcobinamide-phosphate synthase: C3E78_16310.
4) Adenosyl cobinamide => Adenosyl cobinamide phosphate. Adenosyl cobinamide + ATP <=> Adenosyl cobinamide phosphate + ADP (R05221, EC 2.7.1.156). Catalysed by adenosylcobinamide kinase / adenosylcobinamide-phosphate guanylyltransferase: C3E78_16305. Alternatively: Adenosyl cobinamide + GTP <=> Adenosyl cobinamide phosphate + GDP (R06558, EC 2.7.1.156). Catalysed by adenosylcobinamide kinase / adenosylcobinamide-phosphate guanylyltransferase: C3E78_16305.
  Alternative to steps 3-4: Adenosyl cobyrinate hexaamide => Adenosyl cobinamide phosphate. Adenosyl cobyrinate hexaamide + D-1-Aminopropan-2-ol O-phosphate + ATP <=> Adenosyl cobinamide phosphate + ADP + Orthophosphate (R06529, EC 6.3.1.10). Catalysed by adenosylcobinamide-phosphate synthase: C3E78_16310.
5) Adenosyl cobinamide phosphate => Adenosine-GDP-cobinamide. Adenosyl cobinamide phosphate + GTP <=> Adenosine-GDP-cobinamide + Diphosphate (R05222, EC 2.7.7.62). Catalysed by adenosylcobinamide kinase / adenosylcobinamide-phosphate guanylyltransferase: C3E78_16305.
6) New starting compound: Dimethylbenzimidazole => N1-(5-Phospho-alpha-D-ribosyl)-5,6-dimethylbenzimidazole. Nicotinate D-ribonucleotide + Dimethylbenzimidazole <=> Nicotinate + N1-(5-Phospho-alpha-D-ribosyl)-5,6-dimethylbenzimidazole + H+ (R04148, EC 2.4.2.21). Catalysed by nicotinate-nucleotide--dimethylbenzimidazole phosphoribosyltransferase: cobT (C3E78_16295).
7) N1-(5-Phospho-alpha-D-ribosyl)-5,6-dimethylbenzimidazole => alpha-Ribazole. N1-(5-Phospho-alpha-D-ribosyl)-5,6-dimethylbenzimidazole + H2O <=> alpha-Ribazole + Orthophosphate (R04594, EC 3.1.3.73). Catalysed by ribonuclease H / adenosylcobalamin/alpha-ribazole phosphatase: C3E78_06470.
8) Adenosine-GDP-cobinamide + alpha-Ribazole => Cobamide coenzyme. Cobamide coenzyme + GMP <=> Adenosine-GDP-cobinamide + alpha-Ribazole (R05223, EC 2.7.8.26). Catalysed by adenosylcobinamide-GDP ribazoletransferase: cobS (C3E78_11640).

Heme biosynthesis, bacteria, glutamyl-tRNA => coproporphyrin III => heme (module M00926, complete in this genome):
1) L-Glutamyl-tRNA(Glu) => (S)-4-Amino-5-oxopentanoate. L-Glutamyl-tRNA(Glu) + NADPH + H+ <=> (S)-4-Amino-5-oxopentanoate + tRNA(Glu) + NADP+ (R04109, EC 1.2.1.70). Catalysed by glutamyl-tRNA reductase: C3E78_15770.
2) (S)-4-Amino-5-oxopentanoate => 5-Aminolevulinate. 5-Aminolevulinate <=> (S)-4-Amino-5-oxopentanoate (R02272, EC 5.4.3.8). Catalysed by glutamate-1-semialdehyde 2,1-aminomutase: hemL (C3E78_15745).
3) 5-Aminolevulinate => Porphobilinogen. 2 5-Aminolevulinate <=> Porphobilinogen + 2 H2O (R00036, EC 4.2.1.24). Catalysed by porphobilinogen synthase: C3E78_15755.
4) Porphobilinogen => Hydroxymethylbilane. 4 Porphobilinogen + H2O <=> Hydroxymethylbilane + 4 Ammonia (R00084, EC 2.5.1.61). Catalysed by hydroxymethylbilane synthase: C3E78_15765.
5) Hydroxymethylbilane => Uroporphyrinogen III. Hydroxymethylbilane <=> Uroporphyrinogen III + H2O (R03165, EC 4.2.1.75). Catalysed by uroporphyrinogen III methyltransferase / synthase: C3E78_15760.
6) Uroporphyrinogen III => Coproporphyrinogen III. Uroporphyrinogen III <=> Coproporphyrinogen III + 4 CO2 (R03197, EC 4.1.1.37). Catalysed by uroporphyrinogen decarboxylase: C3E78_10645.
7) Coproporphyrinogen III => Coproporphyrin III. Coproporphyrinogen III + 3 Oxygen <=> Coproporphyrin III + 3 Hydrogen peroxide (R04178, EC 1.3.3.15). Catalysed by protoporphyrinogen/coproporphyrinogen III oxidase: hemG (C3E78_10640).
8) Coproporphyrin III => Fe-coproporphyrin III. Fe-coproporphyrin III + 2 H+ <=> Coproporphyrin III + Fe2+ (R11329, EC 4.99.1.9). Catalysed by protoporphyrin/coproporphyrin ferrochelatase: C3E78_07600.
9) Fe-coproporphyrin III => Heme. Fe-coproporphyrin III + 2 Hydrogen peroxide <=> Heme + 2 CO2 + 4 H2O (R11522, EC 1.3.98.5). Catalysed by hydrogen peroxide-dependent heme synthase: C3E78_10635.

Siroheme biosynthesis, glutamyl-tRNA => siroheme (module M00846, complete in this genome):
1) L-Glutamyl-tRNA(Glu) => (S)-4-Amino-5-oxopentanoate. Reaction R04109 (C3E78_15770), as in step 1 of module M00926.
2) (S)-4-Amino-5-oxopentanoate => 5-Aminolevulinate. Reaction R02272 (hemL), as in step 2 of module M00926.
3) 5-Aminolevulinate => Porphobilinogen. Reaction R00036 (C3E78_15755), as in step 3 of module M00926.
4) Porphobilinogen => Hydroxymethylbilane. Reaction R00084 (C3E78_15765), as in step 4 of module M00926.
5) Hydroxymethylbilane => Uroporphyrinogen III. Reaction R03165 (C3E78_15760), as in step 5 of module M00926.
6) Uroporphyrinogen III => Precorrin 2. 2 S-Adenosyl-L-methionine + Uroporphyrinogen III <=> 2 S-Adenosyl-L-homocysteine + Precorrin 2 (R03194, EC 2.1.1.107). Catalysed by uroporphyrin-III C-methyltransferase / precorrin-2 dehydrogenase / sirohydrochlorin ferrochelatase: cobA (C3E78_09590); uroporphyrin-III C-methyltransferase: cobA (C3E78_16275); uroporphyrinogen III methyltransferase / synthase: C3E78_15760.
7) Precorrin 2 => Sirohydrochlorin. Precorrin 2 + NAD+ <=> Sirohydrochlorin + NADH + H+ (R03947, EC 1.3.1.76). Catalysed by uroporphyrin-III C-methyltransferase / precorrin-2 dehydrogenase / sirohydrochlorin ferrochelatase: cobA.
8) Sirohydrochlorin => Siroheme. Siroheme + 2 H+ <=> Fe2+ + Sirohydrochlorin (R02864, EC 4.99.1.4). Catalysed by uroporphyrin-III C-methyltransferase / precorrin-2 dehydrogenase / sirohydrochlorin ferrochelatase: cobA.

Tetrahydrofolate biosynthesis, GTP => THF (module M00126, complete in this genome):
1) GTP => Formamidopyrimidine nucleoside triphosphate. GTP + H2O <=> Formamidopyrimidine nucleoside triphosphate (R00428, EC 3.5.4.16). Catalysed by GTP cyclohydrolase IA: folE (C3E78_15980).
2) Formamidopyrimidine nucleoside triphosphate => 2,5-Diaminopyrimidine nucleoside triphosphate. Formamidopyrimidine nucleoside triphosphate + H2O <=> 2,5-Diaminopyrimidine nucleoside triphosphate + Formate (R05046, EC 3.5.4.16). Catalysed by GTP cyclohydrolase IA: folE.
3) 2,5-Diaminopyrimidine nucleoside triphosphate <=> 2,5-Diamino-6-(5'-triphosphoryl-3',4'-trihydroxy-2'-oxopentyl)-amino-4-oxopyrimidine (R05048, EC 3.5.4.16). Catalysed by GTP cyclohydrolase IA: folE.
4) 2,5-Diamino-6-(5'-triphosphoryl-3',4'-trihydroxy-2'-oxopentyl)-amino-4-oxopyrimidine => 7,8-Dihydroneopterin 3'-triphosphate. 7,8-Dihydroneopterin 3'-triphosphate + H2O <=> 2,5-Diamino-6-(5'-triphosphoryl-3',4'-trihydroxy-2'-oxopentyl)-amino-4-oxopyrimidine (R04639, EC 3.5.4.16). Catalysed by GTP cyclohydrolase IA: folE.
5) 7,8-Dihydroneopterin 3'-triphosphate => Dihydroneopterin phosphate. Reaction R04638. No gene is listed for this step.
6) Dihydroneopterin phosphate => 7,8-Dihydroneopterin. Reaction R04621. No gene is listed for this step.
  Alternative to steps 5-6: 7,8-Dihydroneopterin 3'-triphosphate => 7,8-Dihydroneopterin. 7,8-Dihydroneopterin 3'-triphosphate + 3 H2O <=> 7,8-Dihydroneopterin + 3 Orthophosphate (R04620, EC 3.1.3.1). Catalysed by alkaline phosphatase: C3E78_04965.
7) 7,8-Dihydroneopterin => 6-(Hydroxymethyl)-7,8-dihydropterin. 7,8-Dihydroneopterin <=> Glycolaldehyde + 6-(Hydroxymethyl)-7,8-dihydropterin (R03504, EC 4.1.2.25). Catalysed by 7,8-dihydroneopterin aldolase/epimerase/oxygenase: folB (C3E78_15965).
8) 6-(Hydroxymethyl)-7,8-dihydropterin => 6-Hydroxymethyl-7,8-dihydropterin diphosphate. ATP + 6-(Hydroxymethyl)-7,8-dihydropterin <=> AMP + 6-Hydroxymethyl-7,8-dihydropterin diphosphate (R03503, EC 2.7.6.3). Catalysed by 2-amino-4-hydroxy-6-hydroxymethyldihydropteridine diphosphokinase: folK (C3E78_15960).
9) From the product of step 7: 6-(Hydroxymethyl)-7,8-dihydropterin => Dihydropteroate. 6-(Hydroxymethyl)-7,8-dihydropterin + 4-Aminobenzoate <=> Dihydropteroate + H2O (R03066, EC 2.5.1.15). Catalysed by dihydropteroate synthase: folP (C3E78_05275), folP (C3E78_15975).
10) From the product of step 8: 6-Hydroxymethyl-7,8-dihydropterin diphosphate => Dihydropteroate. 6-Hydroxymethyl-7,8-dihydropterin diphosphate + 4-Aminobenzoate <=> Diphosphate + Dihydropteroate (R03067, EC 2.5.1.15). Catalysed by dihydropteroate synthase: folP.
11) Dihydropteroate => Dihydrofolate. ATP + Dihydropteroate + L-Glutamate <=> ADP + Orthophosphate + Dihydrofolate (R02237, EC 6.3.2.12, 6.3.2.17). Catalysed by dihydrofolate synthase / folylpolyglutamate synthase: C3E78_05525.
12) Dihydrofolate <=> Tetrahydrofolate. Tetrahydrofolate + NAD+ <=> Dihydrofolate + NADH + H+ (R00936, EC 1.5.1.3). Catalysed by dihydrofolate reductase: C3E78_11310. Alternatively: Tetrahydrofolate + NADP+ <=> Dihydrofolate + NADPH + H+ (R00939, EC 1.5.1.3). Catalysed by dihydrofolate reductase: C3E78_11310.

Pyrimidine ribonucleotide biosynthesis, UMP => UDP/UTP,CDP/CTP (module M00052, complete in this genome):
1) UMP <=> UDP. ATP + UMP <=> ADP + UDP (R00158, EC 2.7.4.22). Catalysed by uridylate kinase: C3E78_11595.
2) UDP <=> UTP. ATP + UDP <=> ADP + UTP (R00156, EC 2.7.4.6). Catalysed by nucleoside-diphosphate kinase: C3E78_05570.
3) UTP => CTP. ATP + UTP + Ammonia <=> ADP + Orthophosphate + CTP (R00571, EC 6.3.4.2). Catalysed by CTP synthase: C3E78_09900. Alternatively: ATP + UTP + L-Glutamine + H2O <=> ADP + Orthophosphate + CTP + L-Glutamate (R00573, EC 6.3.4.2). Catalysed by CTP synthase: C3E78_09900.
4) CTP <=> CDP. ATP + CDP <=> ADP + CTP (R00570, EC 2.7.4.6). Catalysed by nucleoside-diphosphate kinase: C3E78_05570.

NAD biosynthesis, aspartate => quinolinate => NAD (module M00115, complete in this genome):
1) L-Aspartate => Iminoaspartate. L-Aspartate + Oxygen <=> Iminoaspartate + Hydrogen peroxide (R00481, EC 1.4.3.16). Catalysed by L-aspartate oxidase: nadB (C3E78_12105).
2) Iminoaspartate => Quinolinate. Quinolinate + 2 H2O + Orthophosphate <=> Iminoaspartate + Glycerone phosphate (R04292, EC 2.5.1.72). Catalysed by quinolinate synthase: C3E78_12110.
3) Quinolinate => Nicotinate D-ribonucleotide. Nicotinate D-ribonucleotide + Diphosphate + CO2 <=> Quinolinate + 5-Phospho-alpha-D-ribose 1-diphosphate (R03348, EC 2.4.2.19). Catalysed by nicotinate-nucleotide pyrophosphorylase (carboxylating): C3E78_12100.
4) Nicotinate D-ribonucleotide => Deamino-NAD+. ATP + Nicotinate D-ribonucleotide <=> Diphosphate + Deamino-NAD+ (R03005, EC 2.7.7.18). Catalysed by nicotinate-nucleotide adenylyltransferase: C3E78_05670.
5) Deamino-NAD+ => NAD+. ATP + Deamino-NAD+ + L-Glutamine + H2O <=> AMP + Diphosphate + NAD+ + L-Glutamate (R00257, EC 6.3.5.1). Catalysed by NAD+ synthase (glutamine-hydrolysing): C3E78_06520.

Coenzyme A biosynthesis, pantothenate => CoA (module M00120, complete in this genome):
1) Pantothenate => D-4'-Phosphopantothenate. ATP + Pantothenate <=> ADP + D-4'-Phosphopantothenate (R03018, EC 2.7.1.33). Catalysed by type I pantothenate kinase: C3E78_14665; type III pantothenate kinase: C3E78_15910.
2) D-4'-Phosphopantothenate => (R)-4'-Phosphopantothenoyl-L-cysteine. CTP + D-4'-Phosphopantothenate + L-Cysteine <=> CMP + Diphosphate + (R)-4'-Phosphopantothenoyl-L-cysteine (R04231, EC 6.3.2.5). Catalysed by phosphopantothenoylcysteine decarboxylase / phosphopantothenate---cysteine ligase: coaBC (C3E78_10180).
3) (R)-4'-Phosphopantothenoyl-L-cysteine => Pantetheine 4'-phosphate. (R)-4'-Phosphopantothenoyl-L-cysteine <=> Pantetheine 4'-phosphate + CO2 (R03269, EC 4.1.1.36). Catalysed by phosphopantothenoylcysteine decarboxylase / phosphopantothenate---cysteine ligase: coaBC.
4) Pantetheine 4'-phosphate => Dephospho-CoA. ATP + Pantetheine 4'-phosphate <=> Diphosphate + Dephospho-CoA (R03035, EC 2.7.7.3). Catalysed by pantetheine-phosphate adenylyltransferase: C3E78_06235.
5) Dephospho-CoA => CoA. ATP + Dephospho-CoA <=> ADP + CoA (R00130, EC 2.7.1.24). Catalysed by dephospho-CoA kinase: C3E78_07470.

Adenine ribonucleotide biosynthesis, IMP => ADP,ATP (module M00049, complete in this genome):
1) IMP => N6-(1,2-Dicarboxyethyl)-AMP. GTP + IMP + L-Aspartate <=> GDP + Orthophosphate + N6-(1,2-Dicarboxyethyl)-AMP (R01135, EC 6.3.4.4). Catalysed by adenylosuccinate synthase: C3E78_01750.
2) N6-(1,2-Dicarboxyethyl)-AMP => AMP. N6-(1,2-Dicarboxyethyl)-AMP <=> Fumarate + AMP (R01083, EC 4.3.2.2). Catalysed by adenylosuccinate lyase: C3E78_01760.
3) AMP => ADP. ATP + AMP <=> 2 ADP (R00127, EC 2.7.4.3). Catalysed by adenylate kinase: C3E78_14800.
4) ADP => ATP. ATP + NDP <=> ADP + Nucleoside triphosphate (R00331, EC 2.7.4.6). Catalysed by nucleoside-diphosphate kinase: C3E78_05570.

C1-unit interconversion, prokaryotes (module M00140, complete in this genome):
1) Tetrahydrofolate => 5,10-Methylenetetrahydrofolate. 5,10-Methylenetetrahydrofolate + Glycine + H2O <=> Tetrahydrofolate + L-Serine (R00945, EC 2.1.2.1). Catalysed by glycine hydroxymethyltransferase: C3E78_00125.
2) 5,10-Methylenetetrahydrofolate <=> 5,10-Methenyltetrahydrofolate. 5,10-Methylenetetrahydrofolate + NADP+ <=> 5,10-Methenyltetrahydrofolate + NADPH (R01220, EC 1.5.1.5). Catalysed by methylenetetrahydrofolate dehydrogenase (NADP+) / methenyltetrahydrofolate cyclohydrolase: C3E78_14295.
3) 5,10-Methenyltetrahydrofolate <=> 10-Formyltetrahydrofolate. 5,10-Methenyltetrahydrofolate + H2O <=> 10-Formyltetrahydrofolate + H+ (R01655, EC 3.5.4.9). Catalysed by methylenetetrahydrofolate dehydrogenase (NADP+) / methenyltetrahydrofolate cyclohydrolase: C3E78_14295.
4) 10-Formyltetrahydrofolate => Tetrahydrofolate. Tetrahydrofolate + Formate + ATP <=> ADP + Orthophosphate + 10-Formyltetrahydrofolate (R00943, EC 6.3.4.3). Catalysed by formate--tetrahydrofolate ligase: C3E78_07805.

Lipoic acid biosynthesis, plants and bacteria, octanoyl-ACP => dihydrolipoyl-E2/H (module M00881, complete in this genome):
1) Octanoyl-[acp] => [Lipoyl-carrier protein E2]-N6-octanoyl-L-lysine. Reaction R12427. No gene is listed for this step.
2) [Lipoyl-carrier protein E2]-N6-octanoyl-L-lysine => Enzyme N6-(dihydrolipoyl)lysine. [Lipoyl-carrier protein E2]-N6-octanoyl-L-lysine + [Fe-S] cluster scaffold protein carrying a [4Fe-4S]2+ cluster + 2 S-Adenosyl-L-methionine + 2 Reduced [2Fe-2S] ferredoxin + 8 H+ <=> Enzyme N6-(dihydrolipoyl)lysine + [Fe-S] cluster scaffold protein + 2 Hydrogen sulfide + 4 Fe2+ + 2 L-Methionine + 2 5'-Deoxyadenosine + 2 Oxidized [2Fe-2S] ferredoxin (R12423, EC 2.8.1.8). Catalysed by lipoyl synthase: lipA (C3E78_06810).
3) From the substrate of step 1: Octanoyl-[acp] => [Glycine cleavage system H]-N6-octanoyl-L-lysine. Reaction R12428. No gene is listed for this step.
4) [Glycine cleavage system H]-N6-octanoyl-L-lysine => Dihydrolipoylprotein. [Glycine cleavage system H]-N6-octanoyl-L-lysine + [Fe-S] cluster scaffold protein carrying a [4Fe-4S]2+ cluster + 2 S-Adenosyl-L-methionine + 2 Reduced [2Fe-2S] ferredoxin + 8 H+ <=> Dihydrolipoylprotein + [Fe-S] cluster scaffold protein + 2 Hydrogen sulfide + 4 Fe2+ + 2 L-Methionine + 2 5'-Deoxyadenosine + 2 Oxidized [2Fe-2S] ferredoxin (R12424, EC 2.8.1.8). Catalysed by lipoyl synthase: lipA.

Cobalamin biosynthesis, aerobic, uroporphyrinogen III => precorrin 2 => cobyrinate a,c-diamide (module M00925, partly present):
1) Uroporphyrinogen III => Precorrin 2. Reaction R03194 (cobA, C3E78_15760), as in step 6 of module M00846.
2) Precorrin 2 => Precorrin 3A. S-Adenosyl-L-methionine + Precorrin 2 <=> S-Adenosyl-L-homocysteine + Precorrin 3A + H+ (R03948, EC 2.1.1.130). Catalysed by precorrin-2 C20-methyltransferase / precorrin-3B C17-methyltransferase: C3E78_16210.
3) Precorrin 3A => Precorrin 3B. Precorrin 3A + Oxygen + NADH + H+ <=> Precorrin 3B + NAD+ + H2O (R05217, EC 1.14.13.83). Catalysed by precorrin-3B synthase: C3E78_16200.
4) Precorrin 3B => Precorrin 4. S-Adenosyl-L-methionine + Precorrin 3B <=> S-Adenosyl-L-homocysteine + Precorrin 4 (R05180, EC 2.1.1.131). Catalysed by precorrin-2 C20-methyltransferase / precorrin-3B C17-methyltransferase: C3E78_16210.
5) Precorrin 4 => Precorrin 5. S-Adenosyl-L-methionine + Precorrin 4 <=> S-Adenosyl-L-homocysteine + Precorrin 5 (R05181, EC 2.1.1.133). Catalysed by precorrin-4/cobalt-precorrin-4 C11-methyltransferase: cobM (C3E78_16250).
6) Precorrin 5 => Precorrin 6X. Precorrin 6X + Acetate + S-Adenosyl-L-homocysteine <=> Precorrin 5 + S-Adenosyl-L-methionine + H2O (R05219, EC 2.1.1.152). Catalysed by precorrin-6A synthase: C3E78_16180.
7) Precorrin 6X => Precorrin 6Y. Precorrin 6Y + NADP+ <=> Precorrin 6X + NADPH + H+ (R05150, EC 1.3.1.54). Catalysed by precorrin-6A/cobalt-precorrin-6A reductase: C3E78_16315.
8) Precorrin 6Y => Precorrin 8X. 2 S-Adenosyl-L-methionine + Precorrin 6Y <=> 2 S-Adenosyl-L-homocysteine + Precorrin 8X + CO2 (R05149, EC 2.1.1.132). Catalysed by precorrin-6B C5,15-methyltransferase / cobalt-precorrin-6B C5,C15-methyltransferase: C3E78_16255.
9) Precorrin 8X <=> Hydrogenobyrinate (R05177, EC 5.4.99.61). Catalysed by precorrin-8X/cobalt-precorrin-8 methylmutase: C3E78_16205.
10) Hydrogenobyrinate => Hydrogenobyrinate a,c diamide. Hydrogenobyrinate + 2 L-Glutamine + 2 ATP + 2 H2O <=> Hydrogenobyrinate a,c diamide + 2 Orthophosphate + 2 L-Glutamate + 2 ADP (R05224, EC 6.3.5.9). Catalysed by cobyrinic acid a,c-diamide synthase: C3E78_16270.
11) Hydrogenobyrinate a,c diamide => Cob(II)yrinate a,c diamide. Reaction R05227. No gene is listed for this step.

Heme biosynthesis, plants and bacteria, glutamate => heme (module M00121, partly present):
1) L-Glutamate => L-Glutamyl-tRNA(Glu). tRNA(Glu) + L-Glutamate + ATP <=> L-Glutamyl-tRNA(Glu) + Diphosphate + AMP (R05578, EC 6.1.1.17). Catalysed by glutamyl-tRNA synthetase: C3E78_02010, C3E78_06110.
2) L-Glutamyl-tRNA(Glu) => (S)-4-Amino-5-oxopentanoate. Reaction R04109 (C3E78_15770), as in step 1 of module M00926.
3) (S)-4-Amino-5-oxopentanoate => 5-Aminolevulinate. Reaction R02272 (hemL), as in step 2 of module M00926.
4) 5-Aminolevulinate => Porphobilinogen. Reaction R00036 (C3E78_15755), as in step 3 of module M00926.
5) Porphobilinogen => Hydroxymethylbilane. Reaction R00084 (C3E78_15765), as in step 4 of module M00926.
6) Hydroxymethylbilane => Uroporphyrinogen III. Reaction R03165 (C3E78_15760), as in step 5 of module M00926.
7) Uroporphyrinogen III => Coproporphyrinogen III. Reaction R03197 (C3E78_10645), as in step 6 of module M00926.
8) Coproporphyrinogen III => Protoporphyrinogen IX. Reaction R03220 or R06895. No gene is listed for this step.
9) Protoporphyrinogen IX => Protoporphyrin. Protoporphyrinogen IX + 3 Oxygen <=> Protoporphyrin + 3 Hydrogen peroxide (R03222, EC 1.3.3.4). Catalysed by protoporphyrinogen/coproporphyrinogen III oxidase: hemG.
10) Protoporphyrin => Heme. Protoporphyrin + Fe2+ <=> Heme + 2 H+ (R00310, EC 4.98.1.1). Catalysed by protoporphyrin/coproporphyrin ferrochelatase: C3E78_07600.

Riboflavin biosynthesis, plants and bacteria, GTP => riboflavin/FMN/FAD (module M00125, partly present):
1) GTP => 2,5-Diamino-6-(5-phospho-D-ribosylamino)pyrimidin-4(3H)-one. GTP + 4 H2O <=> Formate + 2,5-Diamino-6-(5-phospho-D-ribosylamino)pyrimidin-4(3H)-one + 2 Orthophosphate (R00425, EC 3.5.4.25). Catalysed by 3,4-dihydroxy 2-butanone 4-phosphate synthase / GTP cyclohydrolase II: C3E78_10135.
2) 2,5-Diamino-6-(5-phospho-D-ribosylamino)pyrimidin-4(3H)-one => 5-Amino-6-(5'-phosphoribosylamino)uracil. 2,5-Diamino-6-(5-phospho-D-ribosylamino)pyrimidin-4(3H)-one + H2O <=> 5-Amino-6-(5'-phosphoribosylamino)uracil + Ammonia (R03459, EC 3.5.4.26). Catalysed by diaminohydroxyphosphoribosylaminopyrimidine deaminase / 5-amino-6-(5-phosphoribosylamino)uracil reductase: ribD (C3E78_10145).
